SRR9220159.asm1 (Gibbons-Lab/2021_microbiome_course_data): Lipid Metabolism
Organism: an organism or community that the file does not name
8 reactions and 7 genes.
The model file names no subsystems; reactions are grouped by the subsystem or pathway that their identifiers have in BiGG, VMH, KEGG or MetaCyc, so a group may be only a fragment of its pathway.

- Dihydroxyacetone phosphate + H2O -> Dihydroxyacetone + Phosphate in the cytosol. Alkaline phosphatase, encoded by k141_60_112.
- ATP + (R)-Glycerate -> 3-Phospho-D-glycerate + ADP + H+ in the cytosol. Glycerate kinase, encoded by k141_232_39 or k141_88_52.
- Sn-Glycero-3-phosphocholine + H2O -> Choline + Glycerol 3-phosphate + H+ in the extracellular space. Glycerophosphodiester phosphodiesterase (Glycerophosphocholine), encoded by k141_201_121 or k141_263_35.
- Glycerophosphoglycerol + H2O -> Glycerol 3-phosphate + Glycerol + H+ in the extracellular space. Glycerophosphodiester phosphodiesterase (Glycerophosphoethanolamine), encoded by k141_201_121 or k141_263_35.
- Glycerophosphoserine + H2O -> Glycerol 3-phosphate + H+ + L-Serine in the extracellular space. Glycerophosphodiester phosphodiesterase (Glycerophosphoserine), encoded by k141_201_121 or k141_263_35.
- Glycerophosphoglycerol [extracellular space] + H2O [cytosol] -> Glycerol 3-phosphate [cytosol] + Glycerol [cytosol] + H+ [cytosol]. Glycerophosphodiester phosphodiesterase (Glycerophosphoglycerol), encoded by k141_201_121 or k141_263_35.
- ATP + Glycerol -> ADP + Glycerol 3-phosphate + H+ in the cytosol. Glycerol kinase (reversible), encoded by k141_235_76.
- H2O + NAD+ <-> AMP + NMN + 2 H+ in the cytosol. NAD diphosphatase, peroxisomal, encoded by k141_53_12.